L-tryptophan degradation VI (via tryptamine) in an organism or community that the file does not name
Subsystem of GCA_014931415.1 (dienerlab/2026_strain_course), a genome-scale metabolic model of an organism or community that the file does not name. It holds 18 reactions and 1 gene.

- H2O + O2 + Tryptamine -> NH3 + H2O2 + Indoleacetaldehyde in the cytosol. Tryptamine:oxygen oxidoreductase(deaminating)(flavin-containing) (EC 1.4.3.4), encoded by CP063121_1_243.
- H2O + O2 + Tyramine -> NH3 + H2O2 + 4-Hydroxyphenylacetaldehyde in the cytosol. Tyramine:oxygen oxidoreductase(deaminating)(flavin-containing) (EC 1.4.3.4), encoded by CP063121_1_243.
- H2O + O2 + Aminoacetone -> NH3 + H2O2 + 2-Oxopropanal in the cytosol. Aminoacetone:oxygen oxidoreductase(deaminating)(flavin-containing) (EC 1.4.3.4), encoded by CP063121_1_243.
- H2O + O2 + Arterenol -> NH3 + H2O2 + 3,4-Dihydroxymandelaldehyde in the cytosol. 4-[(1R)-2-Amino-1-hydroxyethyl]-1,2-benzenediol:oxygen oxidoreductase(deaminating)(flavin-containing) (EC 1.4.3.4), encoded by CP063121_1_243.
- H2O + O2 + Phenethylamine -> NH3 + H2O2 + alpha-Tolualdehyde in the cytosol. Phenethylamine:oxygen oxidoreductase (deaminating) (EC 1.4.3.4), encoded by CP063121_1_243.
- H2O + O2 + Serotonin -> NH3 + H2O2 + 5-Hydroxyindoleacetaldehyde in the cytosol. 5-Hydroxytryptamine:oxygen oxidoreductase(deaminating)(flavin-containing) (EC 1.4.3.4), encoded by CP063121_1_243.
- H2O + O2 + L-Adrenaline -> H2O2 + 3,4-Dihydroxymandelaldehyde + Methanamine in the cytosol. 4-[(1R)-1-Hydroxy-2-(methylamino)ethyl]-1,2-benzenediol:oxygen oxidoreductase(deaminating)(flavin-containing) (EC 1.4.3.4), encoded by CP063121_1_243.
- H2O + O2 + N-Acetylputrescine -> NH3 + H2O2 + N4-Acetylaminobutanal in the cytosol. N-Acetylputrescine:oxygen oxidoreductase(deaminating)(flavin-containing) (EC 1.4.3.4), encoded by CP063121_1_243.
- H2O + O2 + Dopamine -> NH3 + H2O2 + Protocatechuatealdehyde in the cytosol. 4-(2-Aminoethyl)-1,2-benzenediol:oxygen oxidoreductase(deaminating)(flavin-containing) (EC 1.4.3.4), encoded by CP063121_1_243.
- H2O + O2 + 3-Methylhistamine -> NH3 + H2O2 + Methylimidazoleacetaldehyde in the cytosol. N-Methylhistamine:oxygen oxidoreductase (deaminating) (copper-containing) (EC 1.4.3.4), encoded by CP063121_1_243.
- H2O + O2 + 3-Methoxytyramine -> NH3 + H2O2 + 3-Methoxy-4-hydroxyphenylacetaldehyde in the cytosol. 3-Methoxytyramine:oxygen oxidoreductase (deaminating) (copper-containing) (EC 1.4.3.4), encoded by CP063121_1_243.
- H2O + O2 + L-Normetanephrine -> NH3 + H2O2 + 3-Methoxy-4-hydroxyphenylglycolaldehyde in the cytosol. L-Normetanephrine:oxygen oxidoreductase (deaminating) (copper-containing) (EC 1.4.3.4), encoded by CP063121_1_243.
- H2O + O2 + L-Metanephrine -> H2O2 + Methanamine + 3-Methoxy-4-hydroxyphenylglycolaldehyde in the cytosol. L-Metanephrine:oxygen oxidoreductase (deaminating) (flavin-containing) (EC 1.4.3.4), encoded by CP063121_1_243.
- O2 + 3-Hydroxykynurenamine -> NH3 + H2O2 + Quinoline-4,8-diol in the cytosol. 3-Hydroxykynurenamine:oxygen oxidoreductase(deaminating)(flavin-containing) (EC 1.4.3.4), encoded by CP063121_1_243.
- O2 + 5-Hydroxykynurenamine -> NH3 + H2O2 + Quinoline-4,6-diol in the cytosol. 5-Hydroxykynurenamine:oxygen oxidoreductase(deaminating)(flavin-containing) (EC 1.4.3.4), encoded by CP063121_1_243.
- H2O + O2 + Didemethylcitalopram -> NH3 + H2O2 + Citalopram aldehyde in the cytosol. didemethylcitalopram:oxygen oxidoreductase(deaminating)(flavin-containing) (EC 1.4.3.4), encoded by CP063121_1_243.
- H2O + O2 + Citalopram -> H2O2 + Citalopram aldehyde + (CH3)2NH in the cytosol. Citalopram:oxygen oxidoreductase(deaminating)(flavin-containing) (EC 1.4.3.4), encoded by CP063121_1_243.
- H2O + O2 + Demethylcitalopram -> H2O2 + Methanamine + Citalopram aldehyde in the cytosol. Demethylcitalopram:oxygen oxidoreductase(deaminating)(flavin-containing) (EC 1.4.3.4), encoded by CP063121_1_243.